AGORA2 Streptococcus mutans N3209: Ubiquinone and other terpenoid-quinone biosynthesis
Organism: Streptococcus mutans N3209
16 reactions and 2 genes.

1. Chorismate pyruvate lyase, EC 4.1.3.40
   chorismate => 4-hydroxybenzoate + Pyruvate  (cytosol)

2. Hydroxybenzoate octaprenyltransferase, EC 2.5.1.39
   4-hydroxybenzoate + all-trans-Octaprenyl diphosphate => 3-Octaprenyl-4-hydroxybenzoate + Diphosphate  (cytosol)

3. Octaprenyl-hydroxybenzoate decarboxylase, EC 4.1.1.-
   3-Octaprenyl-4-hydroxybenzoate + H+ => 2-Octaprenylphenol + CO2  (cytosol)

4. 2-Octaprenylphenol hydroxylase (anaerobic)
   2-Octaprenylphenol + 2 ATP + 3 H2O + NAD+ => 2-Octaprenyl-6-hydroxyphenol + 2 ADP + 3 H+ + NADH + 2 phosphate  (cytosol)

5. 2-octaprenyl-6-hydroxyphenol methylase, EC 2.1.1.222, 2.1.1.64
   2-Octaprenyl-6-hydroxyphenol + S-Adenosyl-L-methionine => 2-Octaprenyl-6-methoxyphenol + S-Adenosyl-L-homocysteine + H+  (cytosol)

6. 2-octaprenyl-6-methoxyphenol hydroxylase (anaerobic), EC 1.14.13.-
   2-Octaprenyl-6-methoxyphenol + 2 ATP + 3 H2O + NAD+ => 2-Octaprenyl-6-methoxy-1,4-benzoquinol + 2 ADP + 3 H+ + NADH + 2 phosphate  (cytosol)

7. 2-Octaprenyl-6-methoxy-benzoquinol methylase, EC 2.1.1.201
   2-Octaprenyl-6-methoxy-1,4-benzoquinol + S-Adenosyl-L-methionine => 2-Octaprenyl-3-methyl-6-methoxy- 1,4-benzoquinol + S-Adenosyl-L-homocysteine + H+  (cytosol)

8. 2-Octaprenyl-3-methyl-6-methoxy-1,4-benzoquinol hydroxylase (anaerobic), EC 1.14.13.-
   2-Octaprenyl-3-methyl-6-methoxy- 1,4-benzoquinol + 2 ATP + 3 H2O + NAD+ => 2-Octaprenyl-3-methyl-5-hydroxy-6-methoxy-1,4-benzoquinol + 2 ADP + 3 H+ + NADH + 2 phosphate  (cytosol)

9. 3-Dimethylubiquinonol 3-methyltransferase, EC 2.1.1.64
   2-Octaprenyl-3-methyl-5-hydroxy-6-methoxy-1,4-benzoquinol + S-Adenosyl-L-methionine => S-Adenosyl-L-homocysteine + H+ + Ubiquinol-8  (cytosol)

10. S-adenosylmethione:2-demthylmenaquinone methyltransferase (menaquinone 8)
   2-Demethylmenaquinone 8 + S-Adenosyl-L-methionine <=> S-Adenosyl-L-homocysteine + H+ + Menaquinone 8  (cytosol)
   Genes: 857125.3.367.peg or 857125.3.369.peg

11. 2 succinyl 6 hydroxy 2 4 cyclohexadiene 1 carboxylate synthase, EC 4.2.99.20, 2.2.1.9
   2-Oxoglutarate + H+ + Isochorismate <=> 2-Succinyl-6-hydroxy-2,4-cyclohexadiene-1-carboxylate + CO2 + Pyruvate  (cytosol)

12. O-succinylbenzoate-CoA synthase, EC 4.2.1.-
   2-Succinyl-6-hydroxy-2,4-cyclohexadiene-1-carboxylate => H2O + o-Succinylbenzoate  (cytosol)

13. o-succinylbenzoate-CoA ligase, EC 6.2.1.26
   ATP + CoA + o-Succinylbenzoate => AMP + Diphosphate + O-Succinylbenzoyl-CoA  (cytosol)

14. naphthoate synthase, EC 4.1.3.36
   O-Succinylbenzoyl-CoA => CoA + 1,4-Dihydroxy-2-naphthoate  (cytosol)

15. 1,4-dihydroxy-2-naphthoate octaprenyltransferase
   1,4-Dihydroxy-2-naphthoate + all-trans-Octaprenyl diphosphate => 2-Demethylmenaquinone 8 + CO2 + H+ + Diphosphate  (cytosol)

16. isochorismate synthase, EC 5.4.99.6
   chorismate <=> Isochorismate  (cytosol)

Genes: 857125.3.367.peg, 857125.3.369.peg